SRR9274862.asm1 (Gibbons-Lab/2021_microbiome_course_data): Glycerophospholipid metabolism
Organism: an organism or community that the file does not name
95 reactions and 10 genes.
The model file names no subsystems; reactions are grouped by the subsystem or pathway that their identifiers have in BiGG, VMH, KEGG or MetaCyc, so a group may be only a fragment of its pathway.

reaction | equation | compartment | EC | gene rule | PMID
2-acyl-glycerophospho-ethanolamine acyltransferase (n-C14:0) | 2-Acyl-sn-glycero-3-phosphoethanolamine (n-C14:0) + ATP + Tetradecanoate (n-C14:0) -> AMP + Phosphatidylethanolamine (ditetradecanoyl, n-C14:0) + Diphosphate | cytosol | - | k141_60_25 | -
2-acyl-glycerophospho-ethanolamine acyltransferase (n-C16:0) | 2-Acyl-sn-glycero-3-phosphoethanolamine (n-C16:0) + ATP + Hexadecanoate (n-C16:0) -> AMP + Phosphatidylethanolamine (dihexadecanoyl, n-C16:0) + Diphosphate | cytosol | 2.3.1.40 | k141_60_25 | -
2-acyl-glycerophospho-ethanolamine acyltransferase (n-C18:0) | 2-Acyl-sn-glycero-3-phosphoethanolamine (n-C18:0) + ATP + Octadecanoate (n-C18:0) -> AMP + Phosphatidylethanolamine (dioctadecanoyl, n-C18:0) + Diphosphate | cytosol | 2.3.1.40 | k141_60_25 | -
2-acyl-glycerophospho-ethanolamine acyltransferase (n-C18:1) | 2-Acyl-sn-glycero-3-phosphoethanolamine (n-C18:1) + ATP + Octadecenoate (n-C18:1) -> AMP + Phosphatidylethanolamine (dioctadec-11-enoyl, n-C18:1) + Diphosphate | cytosol | - | k141_60_25 | -
2-acyl-glycerophospho-glycerol acyltransferase (n-C14:0) | 2-Acyl-sn-glycero-3-phosphoglycerol (n-C14:0) + ATP + Tetradecanoate (n-C14:0) -> AMP + Phosphatidylglycerol (ditetradecanoyl, n-C14:0) + Diphosphate | cytosol | - | k141_60_25 | -
2-acyl-glycerophospho-glycerol acyltransferase (n-C16:0) | 2-Acyl-sn-glycero-3-phosphoglycerol (n-C16:0) + ATP + Hexadecanoate (n-C16:0) -> AMP + Phosphatidylglycerol (dihexadecanoyl, n-C16:0) + Diphosphate | cytosol | - | k141_60_25 | -
Cardiolipin synthase (n-C16:0) | 2 Phosphatidylglycerol (dihexadecanoyl, n-C16:0) <-> Cardiolipin (tetrahexadecanoyl, n-C16:0) + Glycerol | cytosol | - | - | -
CLS | CDP-1,2-dihexadecanoylglycerol + Phosphatidylglycerol (dihexadecanoyl, n-C16:0) <-> Cardiolipin (tetrahexadecanoyl, n-C16:0) + CMP + H+ | cytosol | - | - | -
2-acyl-glycerophospho-glycerol acyltransferase (n-C18:0) | 2-Acyl-sn-glycero-3-phosphoglycerol (n-C18:0) + ATP + Octadecanoate (n-C18:0) -> AMP + Phosphatidylglycerol (dioctadecanoyl, n-C18:0) + Diphosphate | cytosol | - | k141_60_25 | -
2-acyl-glycerophospho-glycerol acyltransferase (n-C18:1) | 2-Acyl-sn-glycero-3-phosphoglycerol (n-C18:1) + ATP + Octadecenoate (n-C18:1) -> AMP + Phosphatidylglycerol (dioctadec-11-enoyl, n-C18:1) + Diphosphate | cytosol | - | k141_60_25 | -
Acyl-(acyl carrier protein):phosphate acyltransferase (C12:0) | Dodecanoyl-ACP (n-C12:0ACP) + H+ + Phosphate -> Acyl carrier protein + Dodecanoly-phosphate (n-C12:0) | cytosol | - | - | -
Acylphosphatase (C12:0) | Dodecanoly-phosphate (n-C12:0) + H2O -> Dodecanoate (n-C12:0) + 2 H+ + Phosphate | cytosol | - | k141_48_37 | -
2-acyl-glycerophospho-ethanolamine acyltransferase (n-C12:0) | 2-Acyl-sn-glycero-3-phosphoethanolamine (n-C12:0) + ATP + Dodecanoate (n-C12:0) -> AMP + Phosphatidylethanolamine (didodecanoyl, n-C12:0) + Diphosphate | cytosol | - | k141_60_25 | -
2-acyl-glycerophospho-glycerol acyltransferase (n-C12:0) | 2-Acyl-sn-glycero-3-phosphoglycerol (n-C12:0) + ATP + Dodecanoate (n-C12:0) -> AMP + Phosphatidylglycerol (didodecanoyl, n-C12:0) + Diphosphate | cytosol | - | k141_60_25 | -
Acyl-(acyl carrier protein):phosphate acyltransferase (C14:1) | H+ + Phosphate + Cis-tetradec-7-enoyl-[acyl-carrier protein] (n-C14:1) -> Acyl carrier protein + Tetradecanoyl-phosphate (n-C14:1) | cytosol | - | - | -
Acylphosphatase (C14:1) | H2O + Tetradecanoyl-phosphate (n-C14:1) -> 2 H+ + Phosphate + Tetradecenoate (n-C14:1) | cytosol | - | k141_48_37 | -
2-acyl-glycerophospho-ethanolamine acyltransferase (n-C14:1) | 2-Acyl-sn-glycero-3-phosphoethanolamine (n-C14:1) + ATP + Tetradecenoate (n-C14:1) -> AMP + Phosphatidylethanolamine (ditetradec-7-enoyl, n-C14:1) + Diphosphate | cytosol | - | k141_60_25 | -
2-acyl-glycerophospho-glycerol acyltransferase (n-C14:1) | 2-Acyl-sn-glycero-3-phosphoglycerol (n-C14:1) + ATP + Tetradecenoate (n-C14:1) -> AMP + Phosphatidylglycerol (ditetradec-7-enoyl, n-C14:1) + Diphosphate | cytosol | - | k141_60_25 | -
Acyl-(acyl carrier protein):phosphate acyltransferase (C16:1) | H+ + Cis-hexadec-9-enoyl-[acyl-carrier protein] (n-C16:1) + Phosphate -> Acyl carrier protein + Hexadecanoyl-phosphate (n-C16:1) | cytosol | - | - | -
Acylphosphatase (C16:1) | H2O + Hexadecanoyl-phosphate (n-C16:1) -> 2 H+ + Hexadecenoate (n-C16:1) + Phosphate | cytosol | - | k141_48_37 | -
2-acyl-glycerophospho-ethanolamine acyltransferase (n-C16:1) | 2-Acyl-sn-glycero-3-phosphoethanolamine (n-C16:1) + ATP + Hexadecenoate (n-C16:1) -> AMP + Phosphatidylethanolamine (dihexadec-9enoyl, n-C16:1) + Diphosphate | cytosol | - | k141_60_25 | -
2-acyl-glycerophospho-glycerol acyltransferase (n-C16:1) | 2-Acyl-sn-glycero-3-phosphoglycerol (n-C16:1) + ATP + Hexadecenoate (n-C16:1) -> AMP + Phosphatidylglycerol (dihexadec-9-enoyl, n-C16:1) + Diphosphate | cytosol | - | k141_60_25 | -
Aldose reductase (acetol) | Acetol cytosol + H+ + Nicotinamide adenine dinucleotide - reduced -> (R)-Propane-1,2-diol + Nicotinamide adenine dinucleotide | cytosol | - | k141_61_20 | -
Diacylglycerol kinase (n-C14:0) | 1,2-Diacyl-sn-glycerol (ditetradecanoyl, n-C14:0) + ATP -> ADP + H+ + 1,2-ditetradecanoyl-sn-glycerol 3-phosphate | cytosol | - | - | -
CDP-diacylglycerol synthetase (n-C14:0) | CTP + H+ + 1,2-ditetradecanoyl-sn-glycerol 3-phosphate -> CDP-1,2-ditetradecanoylglycerol + Diphosphate | cytosol | 2.7.7.41 | k141_46_14 | -
Phosphatidylglycerol synthase (n-C14:0) | CDP-1,2-ditetradecanoylglycerol + Glycerol 3-phosphate -> CMP + H+ + Phosphatidylglycerophosphate (ditetradecanoyl, n-C14:0) | cytosol | - | k141_36_51 or k141_43_88 | -
Diacylglycerol kinase (n-C14:1) | 1,2-Diacyl-sn-glycerol (ditetradec-7-enoyl, n-C14:1) + ATP -> ADP + H+ + 1,2-ditetradec-7-enoyl-sn-glycerol 3-phosphate | cytosol | - | - | -
CDP-diacylglycerol synthetase (n-C14:1) | CTP + H+ + 1,2-ditetradec-7-enoyl-sn-glycerol 3-phosphate -> CDP-1,2-ditetradec-7-enoylglycerol + Diphosphate | cytosol | 2.7.7.41 | k141_46_14 | -
Phosphatidylglycerol synthase (n-C14:1) | CDP-1,2-ditetradec-7-enoylglycerol + Glycerol 3-phosphate -> CMP + H+ + Phosphatidylglycerophosphate (ditetradec-7-enoyl, n-C14:1) | cytosol | - | k141_36_51 or k141_43_88 | -
Diacylglycerol kinase (n-C16:0) | 1,2-Diacyl-sn-glycerol (dihexadecanoyl, n-C16:0) + ATP -> ADP + H+ + 1,2-dihexadecanoyl-sn-glycerol 3-phosphate | cytosol | 2.7.1.107 | k141_78_53 | -
CDP-diacylglycerol synthetase (n-C16:0) | CTP + H+ + 1,2-dihexadecanoyl-sn-glycerol 3-phosphate -> CDP-1,2-dihexadecanoylglycerol + Diphosphate | cytosol | 2.7.7.41 | k141_46_14 | -
CDPPT160 | CDP-1,2-dihexadecanoylglycerol + Myo-Inositol -> CMP + H+ + Phosphatidyl 1D myo inositol | cytosol | - | - | -
Phosphatidylglycerol synthase (n-C16:0) | CDP-1,2-dihexadecanoylglycerol + Glycerol 3-phosphate -> CMP + H+ + Phosphatidylglycerophosphate (dihexadecanoyl, n-C16:0) | cytosol | 2.7.8.5 | k141_36_51 or k141_43_88 | -
Diacylglycerol kinase (n-C16:1) | 1,2-Diacyl-sn-glycerol (dihexadec-9-enoyl, n-C16:1) + ATP -> ADP + H+ + 1,2-dihexadec-9-enoyl-sn-glycerol 3-phosphate | cytosol | - | - | -
CDP-diacylglycerol synthetase (n-C16:1) | CTP + H+ + 1,2-dihexadec-9-enoyl-sn-glycerol 3-phosphate -> CDP-1,2-dihexadec-9-enoylglycerol + Diphosphate | cytosol | 2.7.7.41 | k141_46_14 | -
Phosphatidylglycerol synthase (n-C16:1) | CDP-1,2-dihexadec-9-enoylglycerol + Glycerol 3-phosphate -> CMP + H+ + Phosphatidylglycerophosphate (dihexadec-9-enoyl, n-C16:1) | cytosol | 2.7.8.5 | k141_36_51 or k141_43_88 | -
Diacylglycerol kinase (n-C18:0) | 1,2-Diacyl-sn-glycerol (dioctadecanoyl, n-C18:0) + ATP -> ADP + H+ + 1,2-dioctadecanoyl-sn-glycerol 3-phosphate | cytosol | - | - | -
CDP-diacylglycerol synthetase (n-C18:0) | CTP + H+ + 1,2-dioctadecanoyl-sn-glycerol 3-phosphate -> CDP-1,2-dioctadecanoylglycerol + Diphosphate | cytosol | 2.7.7.41 | k141_46_14 | -
Phosphatidylglycerol synthase (n-C18:0) | CDP-1,2-dioctadecanoylglycerol + Glycerol 3-phosphate -> CMP + H+ + Phosphatidylglycerophosphate (dioctadecanoyl, n-C18:0) | cytosol | 2.7.8.5 | k141_36_51 or k141_43_88 | -
Diacylglycerol kinase (n-C18:1) | 1,2-Diacyl-sn-glycerol (dioctadec-11-enoyl, n-C18:1) + ATP -> ADP + H+ + 1,2-dioctadec-11-enoyl-sn-glycerol 3-phosphate | cytosol | - | - | -
CDP-diacylglycerol synthetase (n-C18:1) | CTP + H+ + 1,2-dioctadec-11-enoyl-sn-glycerol 3-phosphate -> CDP-1,2-dioctadec-11-enoylglycerol + Diphosphate | cytosol | 2.7.7.41 | k141_46_14 | -
Phosphatidylglycerol synthase (n-C18:1) | CDP-1,2-dioctadec-11-enoylglycerol + Glycerol 3-phosphate -> CMP + H+ + Phosphatidylglycerophosphate (dioctadec-11-enoyl, n-C18:1) | cytosol | 2.7.8.5 | k141_36_51 or k141_43_88 | -
Glycerol 3 phosphate dehydrogenase  NAD | Dihydroxyacetone phosphate + H+ + Nicotinamide adenine dinucleotide - reduced <-> Glycerol 3-phosphate + Nicotinamide adenine dinucleotide | cytosol | 1.1.1.8, 1.1.1.94 | k141_71_73 | -
Glycerol-3-phosphate acyltransferase (C12:0) | Dodecanoyl-ACP (n-C12:0ACP) + Glycerol 3-phosphate -> 1-dodecanoyl-sn-glycerol 3-phosphate + Acyl carrier protein | cytosol | 2.3.1.15 | - | -
1-tetradecanoyl-sn-glycerol 3-phosphate O-acyltransferase (n-C12:0) | 1-dodecanoyl-sn-glycerol 3-phosphate + Dodecanoyl-ACP (n-C12:0ACP) -> Acyl carrier protein + 1,2-didodecanoyl-sn-glycerol 3-phosphate | cytosol | 2.3.1.51 | k141_43_102 | -
CDP-diacylglycerol synthetase (n-C12:0) | CTP + H+ + 1,2-didodecanoyl-sn-glycerol 3-phosphate -> CDP-1,2-didodecanoylglycerol + Diphosphate | cytosol | 2.7.7.41 | k141_46_14 | -
Phosphatidylglycerol synthase (n-C12:0) | CDP-1,2-didodecanoylglycerol + Glycerol 3-phosphate -> CMP + H+ + Phosphatidylglycerophosphate (didodecanoyl, n-C12:0) | cytosol | 2.7.8.5 | k141_36_51 or k141_43_88 | -
Glycerol-3-phosphate acyltransferase (C14:1) | Glycerol 3-phosphate + Cis-tetradec-7-enoyl-[acyl-carrier protein] (n-C14:1) -> 1-tetradec-7-enoyl-sn-glycerol 3-phosphate + Acyl carrier protein | cytosol | 2.3.1.15 | - | -
1-tetradec-7-enoyl-sn-glycerol 3-phosphate O-acyltransferase (n-C14:1) | 1-tetradec-7-enoyl-sn-glycerol 3-phosphate + Cis-tetradec-7-enoyl-[acyl-carrier protein] (n-C14:1) -> Acyl carrier protein + 1,2-ditetradec-7-enoyl-sn-glycerol 3-phosphate | cytosol | 2.3.1.51 | k141_43_102 | -
Glycerol-3-phosphate acyltransferase (C16:1) | Glycerol 3-phosphate + Cis-hexadec-9-enoyl-[acyl-carrier protein] (n-C16:1) -> 1-hexadec-9-enoyl-sn-glycerol 3-phosphate + Acyl carrier protein | cytosol | 2.3.1.15 | - | -
1-hexadec-7-enoyl-sn-glycerol 3-phosphate O-acyltransferase (n-C16:1) | 1-hexadec-9-enoyl-sn-glycerol 3-phosphate + Cis-hexadec-9-enoyl-[acyl-carrier protein] (n-C16:1) -> Acyl carrier protein + 1,2-dihexadec-9-enoyl-sn-glycerol 3-phosphate | cytosol | 2.3.1.51 | k141_43_102 | -
Glycerophosphodiester phosphodiesterase (Glycerophosphocholine) | Sn-Glycero-3-phosphocholine + H2O -> Choline + Glycerol 3-phosphate + H+ | cytosol | 3.1.4.2, 3.1.4.46 | k141_44_16 | -
Glycerophosphodiester phosphodiesterase (Glycerophosphoethanolamine) | Sn-Glycero-3-phosphoethanolamine + H2O -> Ethanolamine + Glycerol 3-phosphate + H+ | cytosol | 3.1.4.2, 3.1.4.46 | k141_44_16 | -
Glycerophosphodiester phosphodiesterase (Glycerophosphoserine) | Glycerophosphoserine + H2O -> Glycerol 3-phosphate + H+ + L-Serine | cytosol | 3.1.4.46 | k141_44_16 | -
Glycerophosphodiester phosphodiesterase (Glycerophosphoinositol) | Sn-Glycero-3-phospho-1-inositol + H2O -> Glycerol 3-phosphate + H+ + Myo-Inositol | cytosol | 3.1.4.44 | k141_44_16 | -
Lysophospholipase L2 (2-acylglycerophosphoglycerol, n-C14:1) | 2-Acyl-sn-glycero-3-phosphoglycerol (n-C14:1) + H2O -> Glycerophosphoglycerol + H+ + Tetradecenoate (n-C14:1) | cytosol | - | - | -
Glycerophosphodiester phosphodiesterase (Glycerophosphoglycerol) | Glycerophosphoglycerol + H2O -> Glycerol 3-phosphate + Glycerol + H+ | cytosol | 3.1.4.46 | k141_44_16 | -
Lysophospholipase L2 (2-acylglycerophosphoglycerol, n-C16:1) | 2-Acyl-sn-glycero-3-phosphoglycerol (n-C16:1) + H2O -> Glycerophosphoglycerol + H+ + Hexadecenoate (n-C16:1) | cytosol | - | - | -
Phosphatidate phosphatase (periplasmic, n-C14:1) | H2O + 1,2-ditetradec-7-enoyl-sn-glycerol 3-phosphate -> 1,2-Diacyl-sn-glycerol (ditetradec-7-enoyl, n-C14:1) + Phosphate | periplasm | - | - | -
Phosphatidate phosphatase (periplasmic, n-C16:0) | H2O + 1,2-dihexadecanoyl-sn-glycerol 3-phosphate -> 1,2-Diacyl-sn-glycerol (dihexadecanoyl, n-C16:0) + Phosphate | periplasm | 3.1.3.4 | - | -
Phosphatidate phosphatase (periplasmic, n-C16:1) | H2O + 1,2-dihexadec-9-enoyl-sn-glycerol 3-phosphate -> 1,2-Diacyl-sn-glycerol (dihexadec-9-enoyl, n-C16:1) + Phosphate | periplasm | - | - | -
Phosphatidylglycerol phosphate phosphatase (periplasm, n-C14:0) | H2O + Phosphatidylglycerophosphate (didodecanoyl, n-C12:0) -> Phosphatidylglycerol (didodecanoyl, n-C12:0) + Phosphate | periplasm | 3.1.3.27 | - | -
Phospholipase A1 (phosphatidylglycerol, n-C12:0) (periplasm) | H2O + Phosphatidylglycerol (didodecanoyl, n-C12:0) -> 2-Acyl-sn-glycero-3-phosphoglycerol (n-C12:0) + Dodecanoate (n-C12:0) + H+ | periplasm | - | - | -
Phospholipase A2 (phosphatidylglycerol, n-C12:0) (periplasm) | H2O + Phosphatidylglycerol (didodecanoyl, n-C12:0) -> 1-Acyl-sn-glycero-3-phosphoglycerol (n-C12:0) + Dodecanoate (n-C12:0) + H+ | periplasm | - | - | -
Lysophospholipase L1 (2-acylglycerophosphoglycerol, n-C12:0) (periplasm) | 1-Acyl-sn-glycero-3-phosphoglycerol (n-C12:0) + H2O -> Dodecanoate (n-C12:0) + Glycerophosphoglycerol + H+ | periplasm | - | - | -
Phosphatidylglycerol phosphate phosphatase (periplasm, n-C14:0) | H2O + Phosphatidylglycerophosphate (ditetradecanoyl, n-C14:0) -> Phosphatidylglycerol (ditetradecanoyl, n-C14:0) + Phosphate | periplasm | - | - | -
Cardiolipin synthase (periplasmic, n-C14:0) | 2 Phosphatidylglycerol (ditetradecanoyl, n-C14:0) <-> Cardiolipin (tetratetradecanoyl, n-C14:0) + Glycerol | periplasm | - | - | -
Cardiolipin hydrolase (periplasm, n-C14:0) | Cardiolipin (tetratetradecanoyl, n-C14:0) + H2O -> H+ + 1,2-ditetradecanoyl-sn-glycerol 3-phosphate + Phosphatidylglycerol (ditetradecanoyl, n-C14:0) | periplasm | - | - | -
Phosphatidate phosphatase (periplasmic, n-C14:0) | H2O + 1,2-ditetradecanoyl-sn-glycerol 3-phosphate -> 1,2-Diacyl-sn-glycerol (ditetradecanoyl, n-C14:0) + Phosphate | periplasm | - | - | -
Phospholipase A1 (phosphatidylglycerol, n-C14:0) (periplasm) | H2O + Phosphatidylglycerol (ditetradecanoyl, n-C14:0) -> 2-Acyl-sn-glycero-3-phosphoglycerol (n-C14:0) + H+ + Tetradecanoate (n-C14:0) | periplasm | - | - | -
Cardiolipin synthase (periplasmic, n-C18:0) | 2 Phosphatidylglycerol (dioctadecanoyl, n-C18:0) <-> Cardiolipin (tetraoctadecanoyl, n-C18:0) + Glycerol | periplasm | - | - | -
Cardiolipin hydrolase (periplasm, n-C18:0) | Cardiolipin (tetraoctadecanoyl, n-C18:0) + H2O -> H+ + 1,2-dioctadecanoyl-sn-glycerol 3-phosphate + Phosphatidylglycerol (dioctadecanoyl, n-C18:0) | periplasm | - | - | -
Phosphatidate phosphatase (periplasmic, n-C18:0) | H2O + 1,2-dioctadecanoyl-sn-glycerol 3-phosphate -> 1,2-Diacyl-sn-glycerol (dioctadecanoyl, n-C18:0) + Phosphate | periplasm | - | - | -
Phospholipase A1 (phosphatidylglycerol, n-C18:0) (periplasm) | H2O + Phosphatidylglycerol (dioctadecanoyl, n-C18:0) -> 2-Acyl-sn-glycero-3-phosphoglycerol (n-C18:0) + H+ + Octadecanoate (n-C18:0) | periplasm | - | - | -
Cardiolipin synthase (periplasmic, n-C18:1) | 2 Phosphatidylglycerol (dioctadec-11-enoyl, n-C18:1) <-> Cardiolipin (tetraoctadec-11-enoyl, n-C18:1) + Glycerol | periplasm | - | - | -
Cardiolipin hydrolase (periplasm, n-C18:1) | Cardiolipin (tetraoctadec-11-enoyl, n-C18:1) + H2O -> H+ + 1,2-dioctadec-11-enoyl-sn-glycerol 3-phosphate + Phosphatidylglycerol (dioctadec-11-enoyl, n-C18:1) | periplasm | - | - | -
Phosphatidate phosphatase (periplasmic, n-C18:1) | H2O + 1,2-dioctadec-11-enoyl-sn-glycerol 3-phosphate -> 1,2-Diacyl-sn-glycerol (dioctadec-11-enoyl, n-C18:1) + Phosphate | periplasm | - | - | -
Phospholipase A1 (phosphatidylglycerol, n-C18:1) (periplasm) | H2O + Phosphatidylglycerol (dioctadec-11-enoyl, n-C18:1) -> 2-Acyl-sn-glycero-3-phosphoglycerol (n-C18:1) + H+ + Octadecenoate (n-C18:1) | periplasm | - | - | -
Phosphatidylglycerol phosphate phosphatase (periplasm, n-C14:1) | H2O + Phosphatidylglycerophosphate (ditetradec-7-enoyl, n-C14:1) -> Phosphatidylglycerol (ditetradec-7-enoyl, n-C14:1) + Phosphate | periplasm | - | - | -
Phospholipase A1 (phosphatidylglycerol, n-C14:1) (periplasm) | H2O + Phosphatidylglycerol (ditetradec-7-enoyl, n-C14:1) -> 2-Acyl-sn-glycero-3-phosphoglycerol (n-C14:1) + H+ + Tetradecenoate (n-C14:1) | periplasm | - | - | -
Phosphatidylglycerol phosphate phosphatase (periplasm, n-C16:0) | H2O + Phosphatidylglycerophosphate (dihexadecanoyl, n-C16:0) -> Phosphatidylglycerol (dihexadecanoyl, n-C16:0) + Phosphate | periplasm | 3.1.3.27 | - | -
Phospholipase A1 (phosphatidylglycerol, n-C16:0) (periplasm) | H2O + Phosphatidylglycerol (dihexadecanoyl, n-C16:0) -> 2-Acyl-sn-glycero-3-phosphoglycerol (n-C16:0) + H+ + Hexadecanoate (n-C16:0) | periplasm | - | - | -
Phosphatidylglycerol phosphate phosphatase (periplasm, n-C16:1) | H2O + Phosphatidylglycerophosphate (dihexadec-9-enoyl, n-C16:1) -> Phosphatidylglycerol (dihexadec-9-enoyl, n-C16:1) + Phosphate | periplasm | 3.1.3.27 | - | -
Phospholipase A1 (phosphatidylglycerol, n-C16:1) (periplasm) | H2O + Phosphatidylglycerol (dihexadec-9-enoyl, n-C16:1) -> 2-Acyl-sn-glycero-3-phosphoglycerol (n-C16:1) + H+ + Hexadecenoate (n-C16:1) | periplasm | - | - | -
Phosphatidylglycerol phosphate phosphatase (periplasm, n-C18:0) | H2O + Phosphatidylglycerophosphate (dioctadecanoyl, n-C18:0) -> Phosphatidylglycerol (dioctadecanoyl, n-C18:0) + Phosphate | periplasm | 3.1.3.27 | - | -
Phosphatidylglycerol phosphate phosphatase (periplasm, n-C18:1) | H2O + Phosphatidylglycerophosphate (dioctadec-11-enoyl, n-C18:1) -> Phosphatidylglycerol (dioctadec-11-enoyl, n-C18:1) + Phosphate | periplasm | 3.1.3.27 | - | -
Phospholipase A1 (phosphatidylethanolamine, n-C12:0) (periplasm) | H2O + Phosphatidylethanolamine (didodecanoyl, n-C12:0) -> 2-Acyl-sn-glycero-3-phosphoethanolamine (n-C12:0) + Dodecanoate (n-C12:0) + H+ | periplasm | - | - | -
Phospholipase A1 (phosphatidylethanolamine, n-C14:0) (periplasm) | H2O + Phosphatidylethanolamine (ditetradecanoyl, n-C14:0) -> 2-Acyl-sn-glycero-3-phosphoethanolamine (n-C14:0) + H+ + Tetradecanoate (n-C14:0) | periplasm | - | - | -
Phospholipase A1 (phosphatidylethanolamine, n-C14:1) (periplasm) | H2O + Phosphatidylethanolamine (ditetradec-7-enoyl, n-C14:1) -> 2-Acyl-sn-glycero-3-phosphoethanolamine (n-C14:1) + H+ + Tetradecenoate (n-C14:1) | periplasm | - | - | -
Phospholipase A1 (phosphatidylethanolamine, n-C16:0) (periplasm) | H2O + Phosphatidylethanolamine (dihexadecanoyl, n-C16:0) -> 2-Acyl-sn-glycero-3-phosphoethanolamine (n-C16:0) + H+ + Hexadecanoate (n-C16:0) | periplasm | 3.1.1.32 | - | -
Phospholipase A1 (phosphatidylethanolamine, n-C16:1) (periplasm) | H2O + Phosphatidylethanolamine (dihexadec-9enoyl, n-C16:1) -> 2-Acyl-sn-glycero-3-phosphoethanolamine (n-C16:1) + H+ + Hexadecenoate (n-C16:1) | periplasm | - | - | -
Phospholipase A1 (phosphatidylethanolamine, n-C18:0) (periplasm) | H2O + Phosphatidylethanolamine (dioctadecanoyl, n-C18:0) -> 2-Acyl-sn-glycero-3-phosphoethanolamine (n-C18:0) + H+ + Octadecanoate (n-C18:0) | periplasm | 3.1.1.32 | - | -
Phospholipase A1 (phosphatidylethanolamine, n-C18:1) (periplasm) | H2O + Phosphatidylethanolamine (dioctadec-11-enoyl, n-C18:1) -> 2-Acyl-sn-glycero-3-phosphoethanolamine (n-C18:1) + H+ + Octadecenoate (n-C18:1) | periplasm | - | - | -
Phospholipase A2 (phosphatidate, n-C12:0) (periplasm) | H2O + 1,2-didodecanoyl-sn-glycerol 3-phosphate -> 1-dodecanoyl-sn-glycerol 3-phosphate + Dodecanoate (n-C12:0) + H+ | periplasm | 3.1.1.4 | - | -
Lysophospholipase L1 (2-acylglycerophosphotidate, n-C12:0) (periplasm) | 1-dodecanoyl-sn-glycerol 3-phosphate + H2O -> Dodecanoate (n-C12:0) + Glycerol 3-phosphate + H+ | periplasm | 3.1.1.5 | - | -